Starch and sucrose metabolism in Agrobacterium tumefaciens CCNWGS0286
Subsystem of AGORA2 Agrobacterium tumefaciens CCNWGS0286, a genome-scale metabolic model of Agrobacterium tumefaciens CCNWGS0286, version 2.01. It holds 5 reactions and 4 genes.

reaction | equation | compartment | EC | gene rule | PMID
BGLA: 1,4-beta-D-Glucan glucohydrolase | cellobiose + H2O → 2 D-glucose | cytosol | 3.2.1.21 | - | -
GLCS1: glycogen synthase (ADPGlc) | ADP alpha-D-glucoside(2-) → ADP + Glycogen + H+ | cytosol | 2.4.1.21 | ATCR1_RS19605 | -
GLCP: glycogen phosphorylase | Glycogen + phosphate → D-Glucose 1-phosphate | cytosol | - | ATCR1_RS19620 | -
MALT: Alpha-Glucosidase | H2O + Maltose → 2 D-glucose | cytosol | 3.2.1.20 | ATCR1_RS05920 | -
MALTATr: maltose O-acetyltransferase | Acetyl-CoA + Maltose ⇌ Acetyl-maltose + CoA | cytosol | 2.3.1.79 | ATCR1_RS05050 | -